Cardiolipin Biosynthesis CL(16:1(9Z)/18:1(9Z)/16:1(9Z)/22:6(4Z,7Z,10Z,13Z,16Z,19Z)) (SMP0027691, PW028568)

Organism: Homo sapiens
Category: Metabolic

Reactions and transport:
1. NADH + Dihydroxyacetone phosphate + Hydrogen Ion => NAD + Glycerol 3-phosphate; enzyme: Glycerol-3-phosphate dehydrogenase [NAD(+)], cytoplasmic (GPD1)
2. Palmitoleyl-CoA + Glycerol 3-phosphate => Coenzyme A + LPA(16:1(9Z)/0:0); enzyme: Glycerol-3-phosphate acyltransferase 1, mitochondrial (GPAM)
3. LPA(16:1(9Z)/0:0) + Oleoyl-CoA => PA(16:1(9Z)/18:1(9Z)) + Coenzyme A; enzyme: 1-acyl-sn-glycerol-3-phosphate acyltransferase epsilon (AGPAT5)
4. PA(16:1(9Z)/18:1(9Z)) + Cytidine triphosphate => Pyrophosphate + CDP-DG(16:1(9Z)/18:1(9Z)); enzyme: Phosphatidate cytidylyltransferase 2 (CDS2); EC 2.7.7.41
5. Glycerol 3-phosphate + CDP-DG(16:1(9Z)/18:1(9Z)) => Cytidine monophosphate + PGP(16:1(9Z)/18:1(9Z)); enzyme: CDP-diacylglycerol--glycerol-3-phosphate 3-phosphatidyltransferase, mitochondrial (PGS1); EC 2.7.8.5
6. Water + PGP(16:1(9Z)/18:1(9Z)) => PG(16:1(9Z)/18:1(9Z)) + Phosphate; enzyme: Phosphatidylglycerophosphatase and protein-tyrosine phosphatase 1 (PTPMT1)
7. CDP-DG(16:1(9Z)/22:6(4Z,7Z,10Z,13Z,16Z,19Z)) + PG(16:1(9Z)/18:1(9Z)) => Cytidine monophosphate + CL(16:1(9Z)/18:1(9Z)/16:1(9Z)/22:6(4Z,7Z,10Z,13Z,16Z,19Z)); enzyme: Cardiolipin synthase (CRLS1)

Linked pathways:
Glycolysis via Dihydroxyacetone phosphate

Proteins:
Phosphatidate cytidylyltransferase 2 (CDS2, O95674); Cardiolipin synthase (CRLS1, Q9UJA2); CDP-diacylglycerol--glycerol-3-phosphate 3-phosphatidyltransferase, mitochondrial (PGS1, Q32NB8); Glycerol-3-phosphate acyltransferase 1, mitochondrial (GPAM, Q9HCL2); Glycerol-3-phosphate dehydrogenase [NAD(+)], cytoplasmic (GPD1, P21695); Phosphatidylglycerophosphatase and protein-tyrosine phosphatase 1 (PTPMT1, Q8WUK0); 1-acyl-sn-glycerol-3-phosphate acyltransferase epsilon (AGPAT5, Q9NUQ2)

Metabolites:
CDP-DG(16:1(9Z)/18:1(9Z)); CDP-DG(16:1(9Z)/22:6(4Z,7Z,10Z,13Z,16Z,19Z)); CL(16:1(9Z)/18:1(9Z)/16:1(9Z)/22:6(4Z,7Z,10Z,13Z,16Z,19Z)); Coenzyme A; Cytidine monophosphate; Cytidine triphosphate; Dihydroxyacetone phosphate; Glycerol 3-phosphate; Hydrogen Ion; LPA(16:1(9Z)/0:0); NAD; NADH; Oleoyl-CoA; PA(16:1(9Z)/18:1(9Z)); PG(16:1(9Z)/18:1(9Z)); PGP(16:1(9Z)/18:1(9Z)); Palmitoleyl-CoA; Phosphate; Pyrophosphate; Water

Description:
Cardiolipin (CL) is an important component of the inner mitochondrial membrane where it constitutes about 20% of the total lipid composition. It is essential for the optimal function of numerous enzymes that are involved in mitochondrial energy metabolism. (Wikipedia) Cardiolipin biosynthesis occurs mainly in the mitochondria, but there also exists an alternative synthesis route for CDP-diacylglycerol that takes place in the endoplasmic reticulum. This second route may supplement this pathway. All membrane-localized enzymes are coloured dark green in the image. First, dihydroxyacetone phosphate (or glycerone phosphate) from glycolysis is used by the cytosolic enzyme glycerol-3-phosphate dehydrogenase [NAD(+)] to synthesize sn-glycerol 3-phosphate. Second, the mitochondrial outer membrane enzyme glycerol-3-phosphate acyltransferase esterifies an acyl-group to the sn-1 position of sn-glycerol 3-phosphate to form 1-acyl-sn-glycerol 3-phosphate (lysophosphatidic acid or LPA). Third, the enzyme 1-acyl-sn-glycerol-3-phosphate acyltransferase converts LPA into phosphatidic acid (PA or 1,2-diacyl-sn-glycerol 3-phosphate) by esterifying an acyl-group to the sn-2 position of the glycerol backbone. PA is then transferred to the inner mitochondrial membrane to continue cardiolipin synthesis. Fourth, magnesium-dependent phosphatidate cytidylyltransferase catalyzes the conversion of PA into CDP-diacylglycerol. Fifth, CDP-diacylglycerol--glycerol-3-phosphate 3-phosphatidyltransferase synthesizes phosphatidylglycerophosphate (PGP). Sixth, phosphatidylglycerophosphatase and protein-tyrosine phosphatase dephosphorylates PGP to form phosphatidylglycerol (PG). Last, cardiolipin synthase catalyzes the synthesis of cardiolipin by transferring a phosphatidyl group from a second CDP-diacylglycerol to PG. It requires a divalent metal cation cofactor.

References:
PMID 16678169, PMID 21173190, PMID 22409430, PMID 18238778, PMID 16460752, PMID 24549054, PMID 7772607, PMID 14702039, PMID 17974005